PWY-6556, PWY-7196 in an organism or community that the file does not name
Subsystem of Generated from BioCyc Pathway/Genome Database (bernardnguyen/RetSynth), a genome-scale metabolic model of an organism or community that the file does not name. It holds 3 reactions and 5 genes.

- uridine + H2O -> alpha-D-ribofuranose + uracil in the CCO-CYTOSOL. URIDINE-NUCLEOSIDASE-RXN-URIDINE/WATER//CPD-10330/URACIL.32. (EC 3.2.2.3), encoded by (b0651) or (b2162) or (b0030) or (YDR400W) or (AT2G36310).
- uridine + H2O -> beta-D-ribofuranose + uracil in the CCO-CYTOSOL. URIDINE-NUCLEOSIDASE-RXN-URIDINE/WATER//CPD0-1108/URACIL.32. (EC 3.2.2.3), encoded by (b0651) or (b2162) or (b0030) or (YDR400W) or (AT2G36310).
- uridine + H2O -> D-ribofuranose + uracil in the CCO-CYTOSOL. Uridine ribohydrolase (EC 3.2.2.3), encoded by (b0651) or (b2162) or (b0030) or (YDR400W) or (AT2G36310).

Genes: b0651, b2162, b0030, YDR400W, AT2G36310